Cardiolipin Biosynthesis CL(16:0/18:1(11Z)/22:6(4Z,7Z,10Z,13Z,16Z,19Z)/22:6(4Z,7Z,10Z,13Z,16Z,19Z)) (SMP0092674, PW093695)

Organism: Rattus norvegicus
Category: Metabolic

Steps
1. NADH + Dihydroxyacetone phosphate + Hydrogen Ion => NAD + Glycerol 3-phosphate; catalyst: Glycerol-3-phosphate dehydrogenase [NAD(+)], cytoplasmic (Gpd1l)
2. Palmityl-CoA + Glycerol 3-phosphate => Coenzyme A + LPA(16:0/0:0); catalyst: Glycerol-3-phosphate acyltransferase 2, mitochondrial (Gpat2)
3. LPA(16:0/0:0) + cis-Vaccenoyl-CoA => Coenzyme A + PA(16:0/18:1(11Z)); catalyst: 1-acylglycerol-3-phosphate O-acyltransferase 1
4. Transport: PA(16:0/18:1(11Z)) [Mitochondrial Outer Membrane] => PA(16:0/18:1(11Z)) [Mitochondrial Inner Membrane]
5. Cytidine triphosphate + PA(16:0/18:1(11Z)) => CDP-DG(16:0/18:1(11Z)) + Pyrophosphate; catalyst: Phosphatidate cytidylyltransferase (Cds2); EC 2.7.7.41
6. CDP-DG(16:0/18:1(11Z)) + Glycerol 3-phosphate => Cytidine monophosphate + PGP(16:0/18:1(11Z)); catalyst: CDP-diacylglycerol--glycerol-3-phosphate 3-phosphatidyltransferase (Pgs1); EC 2.7.8.5
7. Water + PGP(16:0/18:1(11Z)) => PG(16:0/18:1(11Z)) + Phosphate; catalyst: Phosphatidylglycerophosphatase and protein-tyrosine phosphatase 1 (Ptpmt1)
8. PG(16:0/18:1(11Z)) + CDP-DG(22:6(4Z,7Z,10Z,13Z,16Z,19Z)/22:6(4Z,7Z,10Z,13Z,16Z,19Z)) => Cytidine monophosphate + CL(16:0/18:1(11Z)/22:6(4Z,7Z,10Z,13Z,16Z,19Z)/22:6(4Z,7Z,10Z,13Z,16Z,19Z)); catalyst: Cardiolipin synthase (CMP-forming) (Crls1)

Linked pathways
Glycolysis via Dihydroxyacetone phosphate

Proteins
Phosphatidate cytidylyltransferase (Cds2, G3V8W2); Phosphatidylglycerophosphatase and protein-tyrosine phosphatase 1 (Ptpmt1, G3V7B6); CDP-diacylglycerol--glycerol-3-phosphate 3-phosphatidyltransferase (Pgs1, D4A5W8); Cardiolipin synthase (CMP-forming) (Crls1, Q5U2V5); Glycerol-3-phosphate dehydrogenase [NAD(+)] (Gpd1l, D3ZAP9); Glycerol-3-phosphate acyltransferase 2, mitochondrial (Gpat2, D3ZI76); 1-acylglycerol-3-phosphate O-acyltransferase 1

Metabolites
CDP-DG(16:0/18:1(11Z)); CDP-DG(22:6(4Z,7Z,10Z,13Z,16Z,19Z)/22:6(4Z,7Z,10Z,13Z,16Z,19Z)); CL(16:0/18:1(11Z)/22:6(4Z,7Z,10Z,13Z,16Z,19Z)/22:6(4Z,7Z,10Z,13Z,16Z,19Z)); Coenzyme A; Cytidine monophosphate; Cytidine triphosphate; Dihydroxyacetone phosphate; Glycerol 3-phosphate; Hydrogen Ion; LPA(16:0/0:0); NAD; NADH; PA(16:0/18:1(11Z)); PG(16:0/18:1(11Z)); PGP(16:0/18:1(11Z)); Palmityl-CoA; Phosphate; Pyrophosphate; Water; cis-Vaccenoyl-CoA

Summary
Cardiolipin (CL) is an important component of the inner mitochondrial membrane where it constitutes about 20% of the total lipid composition. It is essential for the optimal function of numerous enzymes that are involved in mitochondrial energy metabolism (Wikipedia). Cardiolipin biosynthesis occurs mainly in the mitochondria, but there also exists an alternative synthesis route for CDP-diacylglycerol that takes place in the endoplasmic reticulum. This second route may supplement this pathway. All membrane-localized enzymes are coloured dark green in the image. First, dihydroxyacetone phosphate (or glycerone phosphate) from glycolysis is used by the cytosolic enzyme glycerol-3-phosphate dehydrogenase [NAD(+)] to synthesize sn-glycerol 3-phosphate. Second, the mitochondrial outer membrane enzyme glycerol-3-phosphate acyltransferase esterifies an acyl-group to the sn-1 position of sn-glycerol 3-phosphate to form 1-acyl-sn-glycerol 3-phosphate (lysophosphatidic acid or LPA). Third, the enzyme 1-acyl-sn-glycerol-3-phosphate acyltransferase converts LPA into phosphatidic acid (PA or 1,2-diacyl-sn-glycerol 3-phosphate) by esterifying an acyl-group to the sn-2 position of the glycerol backbone. PA is then transferred to the inner mitochondrial membrane to continue cardiolipin synthesis. Fourth, magnesium-dependent phosphatidate cytidylyltransferase catalyzes the conversion of PA into CDP-diacylglycerol. Fifth, CDP-diacylglycerol--glycerol-3-phosphate 3-phosphatidyltransferase synthesizes phosphatidylglycerophosphate (PGP). Sixth, phosphatidylglycerophosphatase and protein-tyrosine phosphatase dephosphorylates PGP to form phosphatidylglycerol (PG). Last, cardiolipin synthase catalyzes the synthesis of cardiolipin by transferring a phosphatidyl group from a second CDP-diacylglycerol to PG. It requires a divalent metal cation cofactor.